Geraniol degradation in Bacillus cereus VD140
Subsystem of AGORA2 Bacillus cereus VD140, a genome-scale metabolic model of Bacillus cereus VD140, version 2.01. It holds 3 reactions and 8 genes.

- Geranyl diphosphate + H2O ⇌ (3R)-Linalool + Diphosphate in the cytosol. geranyl-diphosphate diphosphate-lyase [(3R)-linalool-forming], encoded by WP_000684765.1 or IIY_RS06470.
- H2O + NAD+ + trans-Citral ⇌ Geranic acid + 2 H+ + NADH in the cytosol. geranial:NAD+ oxidoreductase, encoded by IIY_RS12060 or IIY_RS19010 or WP_016117900.1 or WP_000414846.1.
- 3-Hydroxy-5-methylhex-4-enoyl-CoA + NAD+ ⇌ 5-Methyl-3-oxo-4-hexenoyl-CoA + H+ + NADH in the cytosol. 3-hydroxy-5-methylhex-4-enoyl-CoA:NAD+ oxidoreductase, encoded by WP_000486378.1 or IIY_RS25320.

Genes: WP_000684765.1, IIY_RS06470, IIY_RS12060, IIY_RS19010, WP_016117900.1, WP_000414846.1, WP_000486378.1, IIY_RS25320